# Cardiolipin Biosynthesis CL(i-13:0/i-14:0/i-20:0/18:2(9Z,11Z)) (SMP0057791, PW058716)

Organism: Homo sapiens
Category: Disease

## Description
Cardiolipin (CL) is an important component of the inner mitochondrial membrane where it constitutes about 20% of the total lipid composition. It is essential for the optimal function of numerous enzymes that are involved in mitochondrial energy metabolism. (Wikipedia) Cardiolipin biosynthesis occurs mainly in the mitochondria, but there also exists an alternative synthesis route for CDP-diacylglycerol that takes place in the endoplasmic reticulum. This second route may supplement this pathway. All membrane-localized enzymes are coloured dark green in the image. First, dihydroxyacetone phosphate (or glycerone phosphate) from glycolysis is used by the cytosolic enzyme glycerol-3-phosphate dehydrogenase [NAD(+)] to synthesize sn-glycerol 3-phosphate. Second, the mitochondrial outer membrane enzyme glycerol-3-phosphate acyltransferase esterifies an acyl-group to the sn-1 position of sn-glycerol 3-phosphate to form 1-acyl-sn-glycerol 3-phosphate (lysophosphatidic acid or LPA). Third, the enzyme 1-acyl-sn-glycerol-3-phosphate acyltransferase converts LPA into phosphatidic acid (PA or 1,2-diacyl-sn-glycerol 3-phosphate) by esterifying an acyl-group to the sn-2 position of the glycerol backbone. PA is then transferred to the inner mitochondrial membrane to continue cardiolipin synthesis. Fourth, magnesium-dependent phosphatidate cytidylyltransferase catalyzes the conversion of PA into CDP-diacylglycerol. Fifth, CDP-diacylglycerol--glycerol-3-phosphate 3-phosphatidyltransferase synthesizes phosphatidylglycerophosphate (PGP). Sixth, phosphatidylglycerophosphatase and protein-tyrosine phosphatase dephosphorylates PGP to form phosphatidylglycerol (PG). Last, cardiolipin synthase catalyzes the synthesis of cardiolipin by transferring a phosphatidyl group from a second CDP-diacylglycerol to PG. It requires a divalent metal cation cofactor. Newly synthesized cardiolipins undergo remodeling, a process carried out by the enzyme tafazzin. A mutated tafazzin gene disrupts this post-synthetic remodeling and causes Barth syndrome (BTHS), an X-linked human disease (PMID: 16973164). BTHS patients seem to lack acyl specificity and consequently, many potential cardiolipin species can exist (PMID: 16226238).

## Reactions and transport
1. NADH + Dihydroxyacetone phosphate + Hydrogen Ion => NAD + Glycerol 3-phosphate; catalysed by Glycerol-3-phosphate dehydrogenase [NAD(+)], cytoplasmic (GPD1)
2. Isotridecanoyl-CoA + Glycerol 3-phosphate => Coenzyme A + LPA(i-13:0/0:0); catalysed by Glycerol-3-phosphate acyltransferase 1, mitochondrial (GPAM)
3. LPA(i-13:0/0:0) + Isotetradecanoyl-CoA => Coenzyme A + PA(i-13:0/i-14:0); catalysed by 1-acyl-sn-glycerol-3-phosphate acyltransferase epsilon (AGPAT5)
4. Cytidine triphosphate + PA(i-13:0/i-14:0) => CDP-DG(i-13:0/i-14:0) + Pyrophosphate; catalysed by Phosphatidate cytidylyltransferase 2 (CDS2); EC 2.7.7.41
5. CDP-DG(i-13:0/i-14:0) + Glycerol 3-phosphate => Cytidine monophosphate + PGP(i-13:0/i-14:0); catalysed by CDP-diacylglycerol--glycerol-3-phosphate 3-phosphatidyltransferase, mitochondrial (PGS1); EC 2.7.8.5
6. Water + PGP(i-13:0/i-14:0) => Phosphate + PG(i-13:0/i-14:0); catalysed by Phosphatidylglycerophosphatase and protein-tyrosine phosphatase 1 (PTPMT1)
7. CDP-DG(i-20:0/18:2(9Z,11Z)) + PG(i-13:0/i-14:0) => Cytidine monophosphate + CL(i-13:0/i-14:0/i-20:0/18:2(9Z,11Z)); catalysed by Cardiolipin synthase (CRLS1)

## Linked pathways
Glycolysis via Dihydroxyacetone phosphate

## Proteins
Phosphatidate cytidylyltransferase 2 (CDS2, O95674); Cardiolipin synthase (CRLS1, Q9UJA2); CDP-diacylglycerol--glycerol-3-phosphate 3-phosphatidyltransferase, mitochondrial (PGS1, Q32NB8); Glycerol-3-phosphate acyltransferase 1, mitochondrial (GPAM, Q9HCL2); Glycerol-3-phosphate dehydrogenase [NAD(+)], cytoplasmic (GPD1, P21695); Phosphatidylglycerophosphatase and protein-tyrosine phosphatase 1 (PTPMT1, Q8WUK0); 1-acyl-sn-glycerol-3-phosphate acyltransferase epsilon (AGPAT5, Q9NUQ2)

## Metabolites
CDP-DG(i-13:0/i-14:0); CDP-DG(i-20:0/18:2(9Z,11Z)); CL(i-13:0/i-14:0/i-20:0/18:2(9Z,11Z)); Coenzyme A; Cytidine monophosphate; Cytidine triphosphate; Dihydroxyacetone phosphate; Glycerol 3-phosphate; Hydrogen Ion; Isotetradecanoyl-CoA; Isotridecanoyl-CoA; LPA(i-13:0/0:0); NAD; NADH; PA(i-13:0/i-14:0); PG(i-13:0/i-14:0); PGP(i-13:0/i-14:0); Phosphate; Pyrophosphate; Water

## References
PMID 16678169, PMID 21173190, PMID 22409430, PMID 18238778, PMID 16460752, PMID 24549054, PMID 7772607, PMID 14702039, PMID 17974005